A KEGG organism pathway
Organism: Gimesia aquarii (Prokaryotes > Bacteria > Planctomycetota > Gimesia)
Derived from the reference map by orthology, which does not show that the pathway is active here.
Only part of this genome's gene assignments is listed here.

[Reaction sequence 1]
1) Sulfate => Adenylyl sulfate. ATP + Sulfate <=> Diphosphate + Adenylyl sulfate (R00529, EC 2.7.7.4). Catalysed by sulfate adenylyltransferase: sat (V144x_25370).
2) Adenylyl sulfate => 3'-Phosphoadenylyl sulfate. ATP + Adenylyl sulfate <=> ADP + 3'-Phosphoadenylyl sulfate (R00509, EC 2.7.1.25). Catalysed by adenylylsulfate kinase: cysC (V144x_14980).
3) 3'-Phosphoadenylyl sulfate => Sulfite. Thioredoxin + 3'-Phosphoadenylyl sulfate <=> Thioredoxin disulfide + Sulfite + Adenosine 3',5'-bisphosphate (R02021, EC 1.8.4.8). Catalysed by phosphoadenosine phosphosulfate reductase: cysH (V144x_20410).
4) Sulfite => Hydrogen sulfide. Hydrogen sulfide + 6 Oxidized ferredoxin + 3 H2O <=> Sulfite + 6 Reduced ferredoxin + 6 H+ (R00859, EC 1.8.7.1). Catalysed by sulfite reductase (ferredoxin): sir (V144x_20560).

[Further reactions]
- Hydrogen sulfide => L-Cysteine. O-Acetyl-L-serine + Hydrogen sulfide <=> L-Cysteine + Acetate (R00897, EC 2.5.1.47). Catalysed by cysteine synthase: cysK (V144x_01100).

This pathway is Sulfur cycle - Gimesia aquarii.
KEGG pathway gaw01320
Class: Pathway map

[Modules complete in this genome]
- Cysteine biosynthesis, serine => cysteine (M00021)
- Assimilatory sulfate reduction, sulfate => H2S (M00176)
